One subsystem of 1423763.3 (emmamglass/ProbioticsAndWomensHealth), a genome-scale metabolic model of Lactobacillus kalixensis DSM 16043: 3 reactions and 6 genes.
The model file names no subsystems; reactions are grouped by the subsystem or pathway that their identifiers have in BiGG, VMH, KEGG or MetaCyc, so a group may be only a fragment of its pathway.
Gene identifiers with a prefix, such as clw:CLAC_02295, appear to be sequence matches in KEGG and can belong to other species.

1. ALAR, EC 5.1.1.1
   L-Alanine <=> D-Alanine  (cytosol)
   Genes: clw:CLAC_02295 or lamy:B1745_01180 or rrs:RoseRS_2559

2. D-Alanine:poly(ribitol phosphate) ligase (AMP-forming), EC 6.1.1.13
   D-Alanine + (Ribitol phosphate)n + ATP <=> O-D-Alanyl-poly(ribitol phosphate) + PPi + AMP + H+  (cytosol)
   Genes: lamy:B1745_06925 or lhe:lhv_2058

3. ALAALAr, EC 6.3.2.4
   ATP + 2 D-Alanine => ADP + Phosphate + H+ + Ala-Ala  (cytosol)
   Genes: lamy:B1745_00695

Subsystem: D-Alanine metabolism